Glycine, serine and threonine metabolism in Hyphomicrobium denitrificans ATCC 51888
Subsystem of KBase model GCF_000143145.1, a genome-scale metabolic model of Hyphomicrobium denitrificans ATCC 51888. It holds 21 reactions and 23 genes.
The model file names no subsystems; reactions are grouped by the subsystem or pathway that their identifiers have in BiGG, VMH, KEGG or MetaCyc, so a group may be only a fragment of its pathway.

reaction | equation | compartment | EC | gene rule | PMID
rxn00337_c0: ATP:L-aspartate 4-phosphotransferase | ATP + L-Aspartate ⇌ ADP + 4-Phospho-L-aspartate | cytosol | 2.7.2.4 | HDEN_RS17470 | -
rxn01643_c0: L-Aspartate-4-semialdehyde:NADP+ oxidoreductase (phosphorylating) | NADPH + H+ + 4-Phospho-L-aspartate → NADP + Phosphate + L-Aspartate4-semialdehyde | cytosol | 1.2.1.11 | HDEN_RS16425 | -
rxn01301_c0: L-Homoserine:NAD+ oxidoreductase | NAD + L-Homoserine ⇌ NADH + H+ + L-Aspartate4-semialdehyde | cytosol | 1.1.1.3 | HDEN_RS07515 | -
rxn01302_c0: L-Homoserine:NADP+ oxidoreductase | NADP + L-Homoserine ⇌ NADPH + H+ + L-Aspartate4-semialdehyde | cytosol | 1.1.1.3 | HDEN_RS07515 | -
rxn01102_c0: ATP:(R)-glycerate 3-phosphotransferase | ATP + Glycerate ⇌ ADP + H+ + 3-Phosphoglycerate | cytosol | 2.7.1.31 | HDEN_RS13035 | -
rxn01101_c0: 3-Phospho-D-glycerate:NAD+ 2-oxidoreductase | NAD + 3-Phosphoglycerate ⇌ NADH + H+ + 3-Phosphonooxypyruvate | cytosol | 1.1.1.95 | HDEN_RS01380 | -
rxn02914_c0: 3-Phosphoserine:2-oxoglutarate aminotransferase | 2-Oxoglutarate + phosphoserine ⇌ L-Glutamate + 3-Phosphonooxypyruvate | cytosol | 2.6.1.52 | HDEN_RS02690 and HDEN_RS11885 | -
rxn00433_c0: Sarcosine:oxygen oxidoreductase (demethylating) | H2O + O2 + Sarcosine → H2O2 + Glycine + Formaldehyde | cytosol | 1.5.3.1 | HDEN_RS15415 and HDEN_RS15405 | -
rxn00692_c0: 5,10-Methylenetetrahydrofolate:glycine hydroxymethyltransferase | H2O + Glycine + 5-10-Methylenetetrahydrofolate ⇌ L-Serine + Tetrahydrofolate | cytosol | 2.1.2.1 | HDEN_RS04725 | -
rxn01964_c0: L-serine hydro-lyase [adding 1-C-(indol-3-yl)glycerol 3-phosphate; L-tryptophan and glyceraldehyde-3-phosphate-forming] | L-Serine + Indoleglycerol phosphate → H2O + L-Tryptophan + Glyceraldehyde3-phosphate | cytosol | 4.2.1.20 | HDEN_RS11430 and HDEN_RS11425 | -
rxn06600_c0: S-aminomethyldihydrolipoylprotein:(6S)-tetrahydrofolate aminomethyltransferase (ammonia-forming) | Tetrahydrofolate + S-Aminomethyldihydrolipoylprotein → NH3 + 5-10-Methylenetetrahydrofolate + Dihydrolipolprotein | cytosol | 2.1.2.10 | HDEN_RS13810 and HDEN_RS13805 and HDEN_RS06405 | -
rxn06493_c0: dihydrolipoylprotein:NAD+ oxidoreductase | NAD + Dihydrolipolprotein ⇌ NADH + H+ + Lipoylprotein | cytosol | 1.8.1.4 | HDEN_RS06410 or (HDEN_RS13800 and HDEN_RS13805 and HDEN_RS06405) or (HDEN_RS13805 and HDEN_RS06405) | -
rxn06377_c0: glycine:lipoylprotein oxidoreductase (decarboxylating and acceptor-aminomethylating) | Glycine + H+ + Lipoylprotein → CO2 + S-Aminomethyldihydrolipoylprotein | cytosol | 1.4.4.2 | HDEN_RS13800 | -
rxn00269_c0: glycine:oxygen oxidoreductase (deaminating) | H2O + O2 + Glycine → NH3 + H2O2 + Glyoxalate | cytosol | 1.4.3.19, 1.4.3.2, 1.4.3.3 | HDEN_RS13165 | -
rxn00599_c0: Succinyl-CoA:glycine C-succinyl-transferase(decarboxylating) | Glycine + H+ + Succinyl-CoA → CoA + CO2 + 5-Aminolevulinate | cytosol | 2.3.1.37 | HDEN_RS04720 | -
rxn01013_c0: D-Glycerate:NADP+ 2-oxidoreductase | NADP + Glycerate ⇌ NADPH + H+ + Hydroxypyruvate | cytosol | 1.1.1.79, 1.1.1.81 | HDEN_RS17390 | -
rxn01011_c0: D-Glycerate:NAD+ 2-oxidoreductase | NAD + Glycerate ⇌ NADH + H+ + Hydroxypyruvate | cytosol | 1.1.1.26, 1.1.1.29, 1.1.1.81 | HDEN_RS17390 | -
rxn00422_c0: L-Serine:pyruvate aminotransferase | L-Alanine + Hydroxypyruvate → Pyruvate + L-Serine | cytosol | 2.6.1.51 | - | -
rxn01300_c0: ATP:L-homoserine O-phosphotransferase | ATP + L-Homoserine ⇌ ADP + H+ + O-Phospho-L-homoserine | cytosol | 2.7.1.39 | HDEN_RS14305 | -
rxn01069_c0: O-phospho-L-homoserine phosphate-lyase (adding water;L-threonine-forming) | H2O + O-Phospho-L-homoserine → Phosphate + L-Threonine | cytosol | 4.2.3.1, 4.2.99.2 | HDEN_RS14345 | -
rxn00737_c0: L-threonine ammonia-lyase (2-oxobutanoate-forming) | L-Threonine → NH3 + 2-Oxobutyrate | cytosol | 4.3.1.19 | HDEN_RS09115 | -

Genes: HDEN_RS06410, HDEN_RS13800, HDEN_RS13805, HDEN_RS06405, HDEN_RS17470, HDEN_RS13035, HDEN_RS04725, HDEN_RS13165, HDEN_RS15415, HDEN_RS15405, HDEN_RS07515, HDEN_RS16425, HDEN_RS09115, HDEN_RS17390, HDEN_RS14305, HDEN_RS14345, HDEN_RS04720, HDEN_RS01380, HDEN_RS13810, HDEN_RS11430, HDEN_RS11425, HDEN_RS02690, HDEN_RS11885